Terpenoid backbone biosynthesis in Pseudomonas aeruginosa
Subsystem of Pseudomonas_aeruginosa_F30658_SEED_model (liaochen1988/Source_code_for_Pseudomonas_Metabolomics_Paper), a genome-scale metabolic model of Pseudomonas aeruginosa. It holds 13 reactions and 8 genes.
The model file names no subsystems; reactions are grouped by the subsystem or pathway that their identifiers have in BiGG, VMH, KEGG or MetaCyc, so a group may be only a fragment of its pathway.

1. dimethyallyl diphosphate:NADP+ oxidoreductase (rxn04996_c0), EC 1.17.1.2
   NADPH + H+ + 1-Hydroxy-2-methyl-2-butenyl 4-diphosphate => H2O + NADP + DMAPP  (cytosol_0)
   Genes: fig|287.6614.peg.5739

2. Dimethylallyl-diphosphate:isopentenyl-diphosphate (rxn01213_c0), EC 2.5.1.1
   Isopentenyldiphosphate + DMAPP => PPi + H+ + Geranyldiphosphate  (cytosol_0)
   Genes: unknown genes and fig|287.6614.peg.958

3. Geranyl-diphosphate:isopentenyl-diphosphate geranyltrans-transferase (rxn01466_c0), EC 2.5.1.10
   Isopentenyldiphosphate + Geranyldiphosphate => PPi + H+ + Farnesyldiphosphate  (cytosol_0)
   Genes: unknown genes and fig|287.6614.peg.958) or fig|287.6614.peg.958

4. Undecaprenyl diphosphate synthase (rxn09345_c0), EC 2.5.1.31
   8 Isopentenyldiphosphate + Farnesyldiphosphate <=> 8 PPi + 8 H+ + Bactoprenyl diphosphate  (cytosol_0)
   Genes: fig|287.6614.peg.1459

5. 2E 6E farnesyl diphosphate isopentenyl diphosphate farnesyltranstransferase adding 3 isopentenyl units (rxn13477_c0), EC 2.5.1.83
   3 Isopentenyldiphosphate + Farnesyldiphosphate => 3 H+ + all-trans-Hexaprenyl diphosphate + 3 PPi  (cytosol_0)
   Genes: unknown gene

6. 1-Deoxy-D-xylulose-5-phosphate isomeroreductase (rxn03958_c0), EC 1.1.1.267
   NADP + 2-C-methyl-D-erythritol4-phosphate <=> NADPH + H+ + 1-deoxy-D-xylulose5-phosphate  (cytosol_0)
   Genes: fig|287.6614.peg.1461

7. 1-hydroxy-2-methyl-2-(E)-butenyl 4-diphosphate reductase (dmpp) (rxn08352_c0), EC 1.17.1.2
   NADH + H+ + 1-Hydroxy-2-methyl-2-butenyl 4-diphosphate => H2O + NAD + DMAPP  (cytosol_0)
   Genes: fig|287.6614.peg.5739

8. ATP:(R)-mevalonate 5-phosphotransferase (rxn01607_c0), EC 2.7.1.36
   ATP + Mevalonic acid <=> ADP + H+ + 5-phosphomevalonate  (cytosol_0)
   Genes: fig|287.6614.peg.3287

9. isopentenyl diphosphate NAD oxidoreductase (rxn08756_c0), EC 1.17.1.2
   NADH + H+ + 1-Hydroxy-2-methyl-2-butenyl 4-diphosphate => H2O + NAD + Isopentenyldiphosphate  (cytosol_0)
   Genes: fig|287.6614.peg.5739

10. CTP: 2-C-Methyl-D-erythritol 4-phosphate cytidylyltransferase (rxn03907_c0), EC 2.7.7.60
   CTP + 2-C-methyl-D-erythritol4-phosphate <=> PPi + 4--cytidine5-diphospho-2-C-methyl-D-erythritol  (cytosol_0)
   Genes: fig|287.6614.peg.1478

11. ATP 4 Cytidine 5 diphospho 2 C methyl D erythritol 2 phosphotransferase (rxn03908_c0), EC 2.7.1.148
   ATP + 4--cytidine5-diphospho-2-C-methyl-D-erythritol <=> ADP + H+ + 2-phospho-4--cytidine5-diphospho-2-C-methyl-D-erythritol  (cytosol_0)
   Genes: fig|287.6614.peg.5865

12. 2 Phospho 4 cytidine 5 diphospho 2 C methyl D erythritol CMP lyase cyclizing (rxn03910_c0), EC 4.6.1.12
   2-phospho-4--cytidine5-diphospho-2-C-methyl-D-erythritol <=> CMP + 2-C-methyl-D-erythritol2-4-cyclodiphosphate  (cytosol_0)
   Genes: fig|287.6614.peg.1484

13. isopentenyl-diphosphate:NAD(P)+ oxidoreductase (rxn04113_c0), EC 1.17.1.2
   NADPH + H+ + 1-Hydroxy-2-methyl-2-butenyl 4-diphosphate => H2O + NADP + Isopentenyldiphosphate  (cytosol_0)
   Genes: fig|287.6614.peg.5739